Terpenoid backbone biosynthesis in Staphylococcus aureus (strain Mu50 / ATCC 700699)
Subsystem of Path2Models BMID000000141501, a genome-scale metabolic model of Staphylococcus aureus (strain Mu50 / ATCC 700699). It holds 15 reactions and 14 genes.
The model assigns no subsystems; reactions are grouped by the KEGG pathway of their KEGG reaction, so a group may be only a fragment of its pathway. Arrows are two-way because the pipeline did not curate directions.

- H(+) + CoA + (3S)-3-hydroxy-3-methylglutaryl-CoA(5-) <=> acetoacetyl-CoA(4-) + H2O + acetyl-CoA(4-) in the intracellular. acetyl-CoA:acetoacetyl-CoA C-acetyltransferase (thioester-hydrolysing, carboxymethyl-forming) (EC 2.3.3.10, 4.1.3.5), encoded by SAV2546. KEGG R01978.
- CoA + acetoacetyl-CoA(4-) <=> 2 acetyl-CoA(4-) in the intracellular. Acetyl-CoA:acetyl-CoA C-acetyltransferase (EC 2.3.1.16, 2.3.1.9), encoded by SAV0354 or SAV0576. KEGG R00238.
- H(+) + 4-CDP-2-C-methyl-D-erythritol 2-phosphate + ADP <=> 4-CDP-2-C-methyl-D-erythritol(2-) + ATP in the intracellular. ATP:4-(Cytidine 5'-diphospho)-2-C-methyl-D-erythritol 2-phosphotransferase (EC 2.7.1.148), encoded by SAV0495. KEGG R05634.
- H(+) + diphosphate(3-) + 4-CDP-2-C-methyl-D-erythritol(2-) <=> H(+) + 2-C-methyl-D-erythritol 4-phosphate(2-) + CTP(3-) in the intracellular. CTP: 2-C-Methyl-D-erythritol 4-phosphate cytidylyltransferase (EC 2.7.7.60), encoded by SAV0251 or SAV0255. KEGG R05633.
- 2 H(+) + 2 NADH(2-) + (3S)-3-hydroxy-3-methylglutaryl-CoA(5-) <=> CoA + (R)-mevalonate + 2 NAD(+) in the intracellular. (R)-Mevalonate:NAD+ oxidoreductase (CoA-acetylating) (EC 1.1.1.88), encoded by SAV2545. KEGG R02081.
- H(+) + (R)-5-phosphonatomevalonate(3-) + ADP <=> ATP + (R)-mevalonate in the intracellular. ATP:(R)-mevalonate 5-phosphotransferase (EC 2.7.1.36), encoded by SAV0590. KEGG R02245.
- 2 H(+) + (3S)-3-hydroxy-3-methylglutaryl-CoA(5-) + 2 NADPH <=> CoA + (R)-mevalonate + 2 NADP(+) in the intracellular. (R)-Mevalonate:NADP+ oxidoreductase (CoA acylating) (EC 1.1.1.34), encoded by SAV2545. KEGG R02082.
- Dimethylallyl diphosphate <=> Isopentenyl diphosphate in the intracellular. Isopentenyl-diphosphate delta3-delta2-isomerase (EC 5.3.3.2), encoded by SAV2346. KEGG R01123.
- H(+) + CO(2) + ADP + Isopentenyl diphosphate + phosphate <=> ATP + (R)-Mevalonate-5-diphosphate in the intracellular. ATP:(R)-5-diphosphomevalonate carboxy-lyase (adding ATP; isopentenyl-diphosphate-forming) (EC 4.1.1.33), encoded by SAV0591. KEGG R01121.
- (R)-Mevalonate-5-diphosphate + ADP <=> H(+) + ATP + (R)-5-phosphonatomevalonate(3-) in the intracellular. ATP:(R)-5-phosphomevalonate phosphotransferase (EC 2.7.4.2), encoded by SAV0592. KEGG R03245.
- Dimethylallyl diphosphate + Isopentenyl diphosphate <=> Geranyl diphosphate + diphosphate(3-) in the intracellular. GPPSYN-RXN (EC 2.5.1.1, 2.5.1.10, 2.5.1.29), encoded by SAV1521. KEGG R01658.
- Geranyl diphosphate + Isopentenyl diphosphate <=> diphosphate(3-) + Farnesyl diphosphate in the intracellular. Geranyl-diphosphate:isopentenyl-diphosphate geranyltrans-transferase (EC 2.5.1.1, 2.5.1.10, 2.5.1.29), encoded by SAV1521. KEGG R02003.
- Farnesyl diphosphate + 8 Isopentenyl diphosphate <=> 8 diphosphate(3-) + Undecaprenyl diphosphate in the intracellular. (2E,6E)-farnesyl-diphosphate:isopentenyl-diphosphate cistransferase (adding 8 isopentenyl units) (EC 2.5.1.31), encoded by SAV1260. KEGG R06447.
- Farnesyl diphosphate + Isopentenyl diphosphate <=> diphosphate(3-) + Geranylgeranyl diphosphate in the intracellular. trans,trans-Farnesyl-diphosphate:isopentenyl-diphosphate farnesyltranstransferase (EC 2.5.1.29), encoded by SAV1521. KEGG R02061.
- Farnesyl diphosphate + 4 Isopentenyl diphosphate <=> 4 diphosphate(3-) + all-trans-Heptaprenyl diphosphate in the intracellular. (2E,6E)-farnesyl-diphosphate:isopentenyl-diphosphate farnesyltranstransferase (adding 4 isopentenyl units) (EC 2.5.1.30), encoded by SAV1470. KEGG R09247.

Genes: SAV0354, SAV0576, SAV2546, SAV0251, SAV0255, SAV0495, SAV0590, SAV2545, SAV2346, SAV0591, SAV0592, SAV1521, SAV1260, SAV1470